# Chloroalkane and chloroalkene degradation - Bacillus thuringiensis HD1011
KEGG pathway btw00625
Organism: Bacillus thuringiensis HD1011 (Prokaryotes > Bacteria > Bacilli > Bacillus)
Derived from the reference map by orthology, which does not show that the pathway is active here.
Class: Metabolism > Xenobiotics biodegradation and metabolism

## Reactions
  Chloroacetaldehyde => Chloroacetic acid. Chloroacetaldehyde + NAD+ + H2O <=> Chloroacetic acid + NADH + H+ (R05286, EC 1.2.1.3). Catalysed by aldehyde dehydrogenase (NAD+): BF38_2505, BF38_3999, BF38_4728.
  Chloroacetic acid => Glycolate. Chloroacetic acid + H2O <=> Glycolate + Hydrochloric acid (R05287, EC 3.8.1.2). Catalysed by 2-haloacid dehalogenase: BF38_1131, BF38_4507.
  trans-3-Chloro-2-propene-1-ol => trans-3-Chloroallyl aldehyde. trans-3-Chloro-2-propene-1-ol + NAD+ <=> trans-3-Chloroallyl aldehyde + NADH + H+ (R05233, EC 1.1.1.1). Catalysed by S-(hydroxymethyl)glutathione dehydrogenase / alcohol dehydrogenase: BF38_4289; acetaldehyde dehydrogenase / alcohol dehydrogenase: BF38_125; alcohol dehydrogenase, propanol-preferring: BF38_3470.
  trans-3-Chloroallyl aldehyde => trans-3-Chloroacrylic acid. trans-3-Chloroallyl aldehyde + H2O <=> trans-3-Chloroacrylic acid + 2 H+ (R05237, EC 1.2.1.3). Catalysed by aldehyde dehydrogenase (NAD+): BF38_2505, BF38_3999, BF38_4728.
  cis-3-Chloro-2-propene-1-ol => cis-3-Chloroallyl aldehyde. cis-3-Chloro-2-propene-1-ol + NAD+ <=> cis-3-Chloroallyl aldehyde + NADH + H+ (R05234, EC 1.1.1.1). Catalysed by S-(hydroxymethyl)glutathione dehydrogenase / alcohol dehydrogenase: BF38_4289; acetaldehyde dehydrogenase / alcohol dehydrogenase: BF38_125; alcohol dehydrogenase, propanol-preferring: BF38_3470.
  cis-3-Chloroallyl aldehyde => cis-3-Chloroacrylic acid. cis-3-Chloroallyl aldehyde + H2O <=> cis-3-Chloroacrylic acid + 2 H+ (R05238, EC 1.2.1.3). Catalysed by aldehyde dehydrogenase (NAD+): BF38_2505, BF38_3999, BF38_4728.
